One subsystem of carve_gram_Btheta (inestm28/BioinformaticsDissertation2022), a genome-scale metabolic model of an organism or community that the file does not name: 11 reactions and 5 genes.
The model file names no subsystems; reactions are grouped by the subsystem or pathway that their identifiers have in BiGG, VMH, KEGG or MetaCyc, so a group may be only a fragment of its pathway.

reaction | equation | compartment | EC | gene rule | PMID
Carboxymycobactin transport via ton system  extracellular | Iron(III) chelated carboxymycobactin T (R=8 carbon, final carbon is carboxyl group) [extracellular space] + H+ [periplasm] → Iron(III) chelated carboxymycobactin T (R=8 carbon, final carbon is carboxyl group) [periplasm] + H+ [cytosol] | several | - | WP_008763543.1 | -
Carboxymycobactin transport via ABC system  periplasm | ATP [cytosol] + Iron(III) chelated carboxymycobactin T (R=8 carbon, final carbon is carboxyl group) [periplasm] + H2O [cytosol] → ADP [cytosol] + Iron(III) chelated carboxymycobactin T (R=8 carbon, final carbon is carboxyl group) [cytosol] + H+ [cytosol] + Phosphate [cytosol] | several | - | WP_008767969.1 | -
Carboxymycobactin reductase  fadh | FADH2 + 2 Iron(III) chelated carboxymycobactin T (R=8 carbon, final carbon is carboxyl group) → 2 Carboxymycobactin T (R=8 carbon, final carbon is carboxyl group) + FAD + 2 Fe2+ + 4 H+ | cytosol | - | - | -
Carboxymycobactin secretion  to periplasm | Carboxymycobactin T (R=8 carbon, final carbon is carboxyl group) [cytosol] + H+ [periplasm] → Carboxymycobactin T (R=8 carbon, final carbon is carboxyl group) [periplasm] + H+ [cytosol] | several | - | - | -
Carboxymycobactin secretion  to extracellular | Carboxymycobactin T (R=8 carbon, final carbon is carboxyl group) [periplasm] + H+ [periplasm] → Carboxymycobactin T (R=8 carbon, final carbon is carboxyl group) [extracellular space] + H+ [cytosol] | several | - | - | -
Iron transport from ferric dicitrate via ABC system  periplasm | ATP [cytosol] + Fe(III)dicitrate [periplasm] + H2O [cytosol] → ADP [cytosol] + Fe(III)dicitrate [cytosol] + H+ [cytosol] + Phosphate [cytosol] | several | - | WP_008767969.1 | -
Ferric dicitrate chelation | 2 Citrate + Iron (Fe3+) ⇌ Fe(III)dicitrate | cytosol | - | none (spontaneous) | -
Ferrypioverdine  Pputida specific  Ton dependent transport | Ferrypyoverdine P putida KT2440 specific [extracellular space] + H+ [periplasm] → Ferrypyoverdine P putida KT2440 specific [periplasm] + H+ [cytosol] | several | - | WP_008763543.1 | -
Ferrypyoverdine  dissociation reduction  Pputida specific | 2 Ferrypyoverdine P putida KT2440 specific + Reduced pyrroloquinoline-quinone ⇌ 2 Fe2+ + 2 H+ + Pyrroloquinoline-quinone + 2 Pyoverdine P putida specific | periplasm | - | - | -
Pyoverdine export system | ATP [cytosol] + H2O [cytosol] + Pyoverdine P putida specific [periplasm] → ADP [cytosol] + H+ [cytosol] + Phosphate [cytosol] + Pyoverdine P putida specific [extracellular space] | several | - | WP_008765715.1 and WP_008765923.1 and WP_011107657.1 | -
Ferripyoverdine complex formation  P putida KT2440 specific | Iron (Fe3+) + Pyoverdine P putida specific ⇌ Ferrypyoverdine P putida KT2440 specific | extracellular space | - | none (spontaneous) | -

Subsystem: Iron uptake and metabolism